SRR9275493.asm1 (Gibbons-Lab/2021_microbiome_course_data): Tyrosine, Tryptophan, and Phenylalanine Metabolism
Organism: an organism or community that the file does not name
22 reactions and 24 genes.
The model file names no subsystems; reactions are grouped by the subsystem or pathway that their identifiers have in BiGG, VMH, KEGG or MetaCyc, so a group may be only a fragment of its pathway.

reaction | equation | compartment | EC | gene rule | PMID
3-deoxy-D-arabino-heptulosonate 7-phosphate synthetase | D-Erythrose 4-phosphate + H2O + Phosphoenolpyruvate → 2-Dehydro-3-deoxy-D-arabino-heptonate 7-phosphate + Phosphate | cytosol | 2.5.1.54 | k141_162_104 or k141_162_105 | -
3-dehydroquinate synthase | 2-Dehydro-3-deoxy-D-arabino-heptonate 7-phosphate → 3-Dehydroquinate + Phosphate | cytosol | 4.2.3.4 | k141_177_93 | -
3-dehydroquinate dehydratase, irreversible | 3-Dehydroquinate → 3-Dehydroshikimate + H2O | cytosol | 4.2.1.10 | k141_177_93 or k141_177_94 or k141_58_11 | -
Shikimate dehydrogenase | 3-Dehydroshikimate + H+ + NADPH ⇌ NADP+ + Shikimate | cytosol | 1.1.1.25, 1.1.1.282 | k141_177_93 or k141_40_56 | -
Shikimate kinase | ATP + Shikimate → ADP + H+ + Shikimate 5-phosphate | cytosol | 2.7.1.71 | k141_177_93 | -
3-phosphoshikimate 1-carboxyvinyltransferase | Phosphoenolpyruvate + Shikimate 5-phosphate ⇌ 5-O-(1-Carboxyvinyl)-3-phosphoshikimate + Phosphate | cytosol | 2.5.1.19 | k141_156_24 or k141_177_93 | -
Chorismate synthase | 5-O-(1-Carboxyvinyl)-3-phosphoshikimate → Chorismate + Phosphate | cytosol | 4.2.3.5 | k141_177_92 | -
Anthranilate synthase | Chorismate + L-Glutamine → Anthranilate + L-Glutamate + H+ + Pyruvate | cytosol | 4.1.3.27 | k141_208_20 or k141_34_15 or (k141_208_20 and k141_34_15) or (k141_34_15 and k141_48_38) | -
Anthranilate phosphoribosyltransferase | Anthranilate + 5-Phospho-alpha-D-ribose 1-diphosphate → Diphosphate + N-(5-Phospho-D-ribosyl)anthranilate | cytosol | 2.4.2.18 | k141_208_20 or k141_34_15 or k141_48_38 | -
Phosphoribosylanthranilate isomerase (irreversible) | N-(5-Phospho-D-ribosyl)anthranilate → 1-(2-Carboxyphenylamino)-1-deoxy-D-ribulose 5-phosphate | cytosol | 5.3.1.24 | k141_145_9 | -
Indole-3-glycerol-phosphate synthase | 1-(2-Carboxyphenylamino)-1-deoxy-D-ribulose 5-phosphate + H+ → C'-(3-Indolyl)-glycerol 3-phosphate + CO2 + H2O | cytosol | 4.1.1.48 | k141_175_5 or k141_208_20 | -
Tryptophan synthase (indoleglycerol phosphate) | C'-(3-Indolyl)-glycerol 3-phosphate + L-Serine → Glyceraldehyde 3-phosphate + H2O + L-Tryptophan | cytosol | 4.2.1.20 | k141_175_5 or k141_175_6 or (k141_175_5 and k141_175_6) | -
Tryptophan synthase (indoleglycerol phosphate) | C'-(3-Indolyl)-glycerol 3-phosphate → Glyceraldehyde 3-phosphate + Indole | cytosol | 4.1.2.8, 4.2.1.20 | k141_175_5 or k141_175_6 or (k141_175_5 and k141_175_6) | -
Tryptophan synthase (indole) | Indole + L-Serine → H2O + L-Tryptophan | cytosol | 4.2.1.122, 4.2.1.20 | k141_175_5 or (k141_175_5 and k141_175_6) | -
Phenylalanine transaminase | 2-Oxoglutarate + L-Phenylalanine ⇌ L-Glutamate + Phenylpyruvate | cytosol | 2.6.1.1, 2.6.1.5, 2.6.1.57, 2.6.1.9 | k141_144_5 or k141_187_150 or k141_260_21 or k141_40_48 or k141_58_48 or k141_87_20 | -
Tyrosine transaminase | 2-Oxoglutarate + L-Tyrosine ⇌ 3-(4-Hydroxyphenyl)pyruvate + L-Glutamate | cytosol | 2.6.1.1, 2.6.1.5, 2.6.1.57, 2.6.1.9 | k141_144_5 or k141_260_21 or k141_40_48 or k141_58_48 or k141_87_20 | -
Tyrosine transaminase  irreversible | 3-(4-Hydroxyphenyl)pyruvate + L-Glutamate → 2-Oxoglutarate + L-Tyrosine | cytosol | 2.6.1.1, 2.6.1.5, 2.6.1.57, 2.6.1.9 | k141_187_150 or k141_58_48 | -
Chorismate mutase | Chorismate → Prephenate | cytosol | 5.4.99.5 | k141_162_22 | -
Prephenate dehydrogenase | NAD+ + Prephenate → 3-(4-Hydroxyphenyl)pyruvate + CO2 + NADH | cytosol | 1.3.1.12 | k141_162_22 or k141_248_49 | -
Prephenate dehydratase | H+ + Prephenate → CO2 + H2O + Phenylpyruvate | cytosol | 4.2.1.51, 4.2.1.91 | k141_248_48 | -
Indole 3 pyruvate decarboxylase | H+ + Indolepyruvate ⇌ CO2 + Indole 3 acetaldehyde | cytosol | 4.1.1.43, 4.1.1.74 | - | -
Aldehyde dehydrogenase  indole 3 acetaldehyde  NADP | H2O + Indole 3 acetaldehyde + NADP+ → 2 H+ + Indole 3 acetate + NADPH | cytosol | 1.2.1.5 | k141_187_131 | -